# Phenylalanine, tyrosine and tryptophan biosynthesis - Methylosinus sp. 3S-1
KEGG pathway myss00400
Organism: Methylosinus sp. 3S-1 (Prokaryotes > Bacteria > Alphaproteobacteria > Methylosinus)
The steps and any description are KEGG's general ones. This genome's genes are matched to them by orthology.
Only part of this genome's gene assignments is listed here.
Class: Metabolism > Amino acid metabolism

[Reactions]
3-Dehydroquinate <=> 3-Dehydroshikimate. 3-Dehydroquinate <=> 3-Dehydroshikimate + H2O (R03084, EC 4.2.1.10). Catalysed by 3-dehydroquinate dehydratase II: aroQ (Ms3S1_09970).
Chorismate => Anthranilate. Chorismate + Ammonia <=> Anthranilate + Pyruvate + H2O (R00985, EC 4.1.3.27). Catalysed by anthranilate synthase component I: trpE (Ms3S1_40020).
Chorismate => Anthranilate. Chorismate + L-Glutamine <=> Anthranilate + Pyruvate + L-Glutamate (R00986, EC 4.1.3.27). Catalysed by anthranilate synthase component I: trpE.
Phenylpyruvate <=> L-Phenylalanine. L-Phenylalanine + 2-Oxoglutarate <=> Phenylpyruvate + L-Glutamate (R00694, EC 2.6.1.9). Catalysed by histidinol-phosphate aminotransferase: hisC_1 (Ms3S1_14220), hisC_2 (Ms3S1_17600).
3-(4-Hydroxyphenyl)pyruvate <=> L-Tyrosine. L-Tyrosine + 2-Oxoglutarate <=> 3-(4-Hydroxyphenyl)pyruvate + L-Glutamate (R00734, EC 2.6.1.9). Catalysed by histidinol-phosphate aminotransferase: hisC_1, hisC_2.
